AGORA2 Prevotella micans DSM 21469 JCM 16134: Lipopolysaccharide biosynthesis
Organism: Prevotella micans DSM 21469 JCM 16134
30 reactions and 10 genes.
Reactions are grouped by the subsystem they have in other AGORA2 strains.

1. 3-deoxy-D-manno-octulosonic-acid 8-phosphate synthease, reversible (KDOPSr), EC 2.5.1.55
   D-Arabinose 5-phosphate + Water + Phosphoenolpyruvate <=> 3-Deoxy-D-manno-octulosonate 8-phosphate + hydrogenphosphate  (cytoplasm)
   Genes: JCM16134_RS01920

2. 3-deoxy-manno-octulosonate-8-phosphatase (KDOPP), EC 3.1.3.45
   Water + 3-Deoxy-D-manno-octulosonate 8-phosphate => 3-Deoxy-D-manno-2-octulosonate + hydrogenphosphate  (cytoplasm)
   Genes: JCM16134_RS05330

3. 3-deoxy-manno-octulosonate cytidylyltransferase (KDOCT2), EC 2.7.7.38
   CTP + 3-Deoxy-D-manno-2-octulosonate => CMP-3-deoxy-D-manno-octulosonate + Diphosphate  (cytoplasm)
   Genes: JCM16134_RS08405

4. 3-deoxy-D-manno-octulosonic acid transferase (CDOSKT), EC 2.4.99.13
   CMP-3-deoxy-D-manno-octulosonate + KDO-lipid IV(A) <=> CMP + proton + KDO(2)-lipid IV(A)  (cytoplasm)
   Genes: JCM16134_RS00430

5. Endotoxin Synthesis (lauroyl transferase) (EDTXS1), EC 2.3.1.-
   Dodecanoyl-ACP (n-C12:0ACP) + KDO(2)-lipid IV(A) => acyl carrier protein + KDO(2)-lipid IV(A) with laurate  (cytoplasm)
   Genes: JCM16134_RS03510

6. Endotoxin Synthesis (myristoyl transferase) (EDTXS2), EC 2.3.1.-
   KDO(2)-lipid IV(A) with laurate + Myristoyl-ACP (n-C14:0ACP) => acyl carrier protein + KDO(2)-lipid (A)  (cytoplasm)

7. heptosyltransferase I (LPS core synthesis) (HEPT1), EC 2.4.1.-
   ADP-L-glycero-D-manno-heptose + KDO(2)-lipid (A) => ADP + proton + heptosyl-kdo2-lipidA  (cytoplasm)

8. heptosyltransferase II (LPS core synthesis) (HEPT2), EC 2.4.1.-
   ADP-L-glycero-D-manno-heptose + heptosyl-kdo2-lipidA => ADP + proton + heptosyl-heptosyl-kdo2-lipidA  (cytoplasm)

9. LPS heptose kinase I (LPS core synthesis) (HEPK1), EC 2.7.1.166
   ATP + heptosyl-heptosyl-kdo2-lipidA => ADP + proton + phospho-heptosyl-heptosyl-kdo2-lipidA  (cytoplasm)

10. heptosyltransferase III (LPS core synthesis) (HEPT3), EC 2.4.1.-
   ADP-L-glycero-D-manno-heptose + phospho-heptosyl-heptosyl-kdo2-lipidA => ADP + proton + heptosyl-phospho-heptosyl-heptosyl-kdo2-lipidA  (cytoplasm)

11. LPS heptose kinase II (LPS core synthesis) (HEPK2), EC 2.7.1.167
   ATP + heptosyl-phospho-heptosyl-heptosyl-kdo2-lipidA => ADP + proton + phospho-heptosyl-phospho-heptosyl-heptosyl-kdo2-lipidA  (cytoplasm)

12. 3-deoxy-D-manno-octulosonic acid transferase III (LPS core biosynthesis) (MOAT3C), EC 2.4.99.12
   CMP-3-deoxy-D-manno-octulosonate + phospho-heptosyl-phospho-heptosyl-heptosyl-kdo2-lipidA => CMP + proton + kdo-phospho-heptosyl-phospho-heptosyl-heptosyl-kdo2-lipidA  (cytoplasm)

13. rhamnosyltransferase I (LPS core biosynthesis) (RHAT1), EC 2.4.1.-
   dTDP-L-rhamnose + kdo-phospho-heptosyl-phospho-heptosyl-heptosyl-kdo2-lipidA => dTDP + proton + inner core oligosaccharide lipid A (E coli)  (cytoplasm)

14. glucosyltransferase I (LPS core synthesis) (GLCTR1), EC 2.4.1.-
   inner core oligosaccharide lipid A (E coli) + UDPglucose => glucosyl-inner core oligosaccharide lipid A + proton + UDP  (cytoplasm)

15. galactosyltransferase I (LPS core synthesis) (GALT1), EC 2.4.1.-
   glucosyl-inner core oligosaccharide lipid A + UDPglucose => galactosyl-glucosyl-inner core oligosaccharide lipid A + proton + UDP  (cytoplasm)

16. glucosyltransferase II (LPS core synthesis) (GLCTR2), EC 2.4.1.-
   galactosyl-glucosyl-inner core oligosaccharide lipid A + UDPglucose => glucosyl-galactosyl-glucosyl-inner core oligosaccharide lipid A + proton + UDP  (cytoplasm)

17. glucosyltransferase III (LPS core synthesis) (GLCTR3), EC 2.4.1.-
   glucosyl-galactosyl-glucosyl-inner core oligosaccharide lipid A + UDPglucose => glucosyl-glucosyl-galactosyl-glucosyl-inner core oligosaccharide lipid A + proton + UDP  (cytoplasm)

18. heptosyltransferase IV (LPS core synthesis) (HEPT4), EC 2.4.1.56
   ADP-L-glycero-D-manno-heptose + glucosyl-glucosyl-galactosyl-glucosyl-inner core oligosaccharide lipid A => ADP + core oligosaccharide lipid A + proton  (cytoplasm)

19. 3-deoxy-D-manno-octulosonic acid transferase (MOAT), EC 2.4.99.12
   CMP-3-deoxy-D-manno-octulosonate + 2,3,23-Tetrakis(beta-hydroxymyristoyl)-D-glucosaminyl-1,6-beta-D-glucosamine 1,4-bisphosphate => CMP + proton + KDO-lipid IV(A)  (cytoplasm)
   Genes: JCM16134_RS00430

20. sedoheptulose 7-phosphate isomerase (reversible) (S7PIr), EC 5.3.1.-
   Sedoheptulose 7-phosphate <=> D-Glycero-D-manno-heptose 7-phosphate  (cytoplasm)

21. D-glycero-D-manno-heptose 7-phosphate kinase (GMHEPK), EC 2.7.1.167, 2.7.7.70
   ATP + D-Glycero-D-manno-heptose 7-phosphate => ADP + D-Glycero-D-manno-heptose 1,7-bisphosphate + proton  (cytoplasm)

22. D-glycero-D-manno-heptose 1,7-bisphosphate phosphatase (GMHEPPA), EC 3.1.3.82, 3.1.3.83
   D-Glycero-D-manno-heptose 1,7-bisphosphate + Water => D-Glycero-D-manno-heptose 1-phosphate + hydrogenphosphate  (cytoplasm)

23. D-glycero-D-manno-hepose 1-phosphate adenyltransferase (GMHEPAT), EC 2.7.1.167, 2.7.7.70
   ATP + D-Glycero-D-manno-heptose 1-phosphate + proton => ADP-D-glycero-D-manno-heptose + Diphosphate  (cytoplasm)

24. ADP-D-glycero-D-manno-heptose epimerase (AGMHE), EC 5.1.3.20
   ADP-D-glycero-D-manno-heptose => ADP-L-glycero-D-manno-heptose  (cytoplasm)

25. dTDP-4-dehydrorhamnose reductase, reversible (TDPDRRr), EC 1.1.1.133
   dTDP-4-dehydro-6-deoxy-L-mannose(2-) + proton + Nicotinamide adenine dinucleotide phosphate - reduced <=> dTDP-L-rhamnose + Nicotinamide adenine dinucleotide phosphate  (cytoplasm)
   Genes: JCM16134_RS06985

26. UDP-3-O-acetylglucosamine deacetylase (UHGADA), EC 3.5.1.108
   Water + UDP-3-O-(3-hydroxytetradecanoyl)-N-acetylglucosamine => Acetate + UDP-3-O-(3-hydroxytetradecanoyl)-D-glucosamine  (cytoplasm)

27. UDP-3-O-(3-hydroxymyristoyl)glucosamine acyltransferase (U23GAAT), EC 2.3.1.191
   (R)-3-Hydroxytetradecanoyl-[acyl-carrier protein] + UDP-3-O-(3-hydroxytetradecanoyl)-D-glucosamine => acyl carrier protein + proton + UDP-2,3-bis(3-hydroxytetradecanoyl)glucosamine  (cytoplasm)
   Genes: JCM16134_RS07500

28. Lipid A disaccaride synthase (LPADSS), EC 2.4.1.182
   2,3-Bis(3-hydroxytetradecanoyl)-beta-D-glucosaminyl 1-phosphate + UDP-2,3-bis(3-hydroxytetradecanoyl)glucosamine => proton + Lipid A Disaccharide + UDP  (cytoplasm)
   Genes: JCM16134_RS00510

29. Tetraacyldisaccharide 4kinase (TDSK), EC 2.7.1.130
   ATP + Lipid A Disaccharide => ADP + proton + 2,3,23-Tetrakis(beta-hydroxymyristoyl)-D-glucosaminyl-1,6-beta-D-glucosamine 1,4-bisphosphate  (cytoplasm)
   Genes: JCM16134_RS05165

30. UDP-sugar hydrolase (USHD), EC 3.6.1.45
   Water + UDP-2,3-bis(3-hydroxytetradecanoyl)glucosamine => 2 proton + 2,3-Bis(3-hydroxytetradecanoyl)-beta-D-glucosaminyl 1-phosphate + UMP  (cytoplasm)
   Genes: JCM16134_RS00285